Urea cycle in Helicobacter pylori Hp H 36
Subsystem of AGORA2 Helicobacter pylori Hp H 36, a genome-scale metabolic model of Helicobacter pylori Hp H 36, version 2.01. It holds 5 reactions and 8 genes.
Reactions are grouped by the subsystem they have in other AGORA2 strains.

- L-arginine + H2O => Ornithine + Urea in the cytoplasm. Arginase (EC 3.5.3.1), encoded by AYS58_RS07860 or WP_000604434.1. Rhea 20572; KEGG R00551; MetaNetX MNXR95945.
- L-arginine + Glycine <=> guanidinoacetic acid + Ornithine in the cytoplasm. Glycine Amidinotransferase, Cytosolic (EC 2.1.4.1), encoded by WP_001155105.1 or AYS58_RS07630. MetaNetX MNXR100312.
- H+ + Ornithine => CO2 + Putrescine in the cytoplasm. Ornithine Decarboxylase (EC 4.1.1.17), encoded by WP_000483635.1 or AYS58_RS02025. Rhea 22967; KEGG R00670; MetaNetX MNXR102209.
- S-Adenosylmethioninamine + Putrescine => 5-Methylthioadenosine + H+ + Spermidine in the cytoplasm. Spermidine Synthase (EC 2.5.1.16), encoded by WP_000265163.1 or AYS58_RS05595. KEGG R01920; MetaNetX MNXR95860.
- L-Glutamate 5-semialdehyde => 1-Pyrroline-5-carboxylate + H2O + H+ in the cytoplasm. L-Glutamate 5-Semialdehyde Dehydratase (Spontaneous), no gene assigned. Rhea 28237; KEGG R03314; MetaNetX MNXR99897.

Genes: AYS58_RS07860, WP_000604434.1, WP_001155105.1, AYS58_RS07630, WP_000483635.1, AYS58_RS02025, WP_000265163.1, AYS58_RS05595